L-leucine biosynthesis in an organism or community that the file does not name
Subsystem of BPE_RA9 (Devlin-Moyer/macaw), a genome-scale metabolic model of an organism or community that the file does not name. It holds 4 reactions and 10 genes.

reaction | equation | compartment | EC | gene rule | PMID
(2R,3S)-3-isopropylmalate hydro-lyase (2-isopropylmaleate-forming) | (2R,3S)-3-isopropylmalate <=> 2-isopropylmaleate + H2O | system | - | BP1356 or BP1482 | -
(2S)-2-isopropylmalate hydro-lyase (2-isopropylmaleate-forming);3-isopropylmalate dehydratase | 2-isopropylmaleate + H2O <=> (2S)-2-isopropylmalate | system | - | BP1356 or BP1481 or BP1482 | -
leucine transaminase;L-leucine:2-oxoglutarate aminotransferas;L-leucine:2-oxoglutarate aminotransferase;leucine aminotransferase | 2-oxoglutarate + L-leucine <=> 4-methyl-2-oxopentanoate + L-glutamate | system | 2.6.1.6, 2.6.1.42 | BP0103 or BP0769 or BP2858 or BP3398 or BP3571 | -
3-isopropylmalate dehydrogenase;3-isopropylmalate dehydrogenase (decarboxylating);beta-isopropylmalate dehydrogenase | (2R,3S)-3-isopropylmalate + NAD+ <=> (2S)-2-isopropyl-3-oxosuccinate + NADH + H+ | system | - | BP1483 or BP2291 | -